Pyrimidine synthesis in Enterobacter timonensis DSM 101775
Subsystem of AGORA2 Enterobacter timonensis DSM 101775, a genome-scale metabolic model of Enterobacter timonensis DSM 101775, version 2.01. It holds 22 reactions and 10 genes.

1. Carbamoyl-Phosphate Synthase (Glutamine-Hydrolysing), EC 6.3.5.5
   2 ATP + L-glutamine + Water + Bicarbonate => 2 ADP + Carbamoyl phosphate + L-glutamate + 2 proton + hydrogenphosphate  (cytosol)
   Genes: BN3796_RS08550 and BN3796_RS08545

2. aspartate carbamoyltransferase, EC 2.1.3.2
   L-aspartate + Carbamoyl phosphate => N-Carbamoyl-L-aspartate + proton + hydrogenphosphate  (cytosol)
   Genes: BN3796_RS07655 or BN3796_RS07650

3. Dihydroorotase, EC 3.5.2.3
   (S)-dihydroorotate + Water <=> N-Carbamoyl-L-aspartate + proton  (cytosol)
   Genes: BN3796_RS12730

4. CTP Synthase (Glutamine), EC 6.3.4.2
   ATP + L-glutamine + Water + UTP => ADP + CTP + L-glutamate + 2 proton + hydrogenphosphate  (cytosol)
   Genes: BN3796_RS05435

5. dihydoorotic acid dehydrogenase (quinone8), EC 1.3.5.2
   (S)-dihydroorotate + Ubiquinone-8 => Orotate + Ubiquinol-8  (cytosol)
   Genes: BN3796_RS12325

6. Orotidine-5-phosphate pyrophosphate phosphoribosyltransferase, EC 2.4.2.10
   Orotate + 5-Phospho-alpha-D-ribose 1-diphosphate => Orotidine 5-phosphate + Diphosphate  (cytosol)
   Genes: BN3796_RS01705

7. Orotidine-5-Phosphate Decarboxylase, EC 4.1.1.23
   proton + Orotidine 5-phosphate => Carbon dioxide + UMP  (cytosol)
   Genes: BN3796_RS14175

8. dihydroorotic acid (menaquinone-8), EC 1.3.5.2
   (S)-dihydroorotate + Menaquinone 8 => Menaquinol 8 + Orotate  (cytosol)
   Genes: BN3796_RS12325

9. Uridine Kinase (ATP:Uridine), EC 2.7.1.213, 2.7.1.48
   ATP + Uridine => ADP + proton + UMP  (cytosol)
   Genes: BN3796_RS17730

10. cytidine kinase (dCTP:Cytidine), EC 2.7.1.48
   Cytidine + dCTP => CMP + dCDP + proton  (cytosol)
   Genes: BN3796_RS17730

11. cytidine kinase (dUTP:Cytidine), EC 2.7.1.48
   Cytidine + dUTP => CMP + dUDP + proton  (cytosol)
   Genes: BN3796_RS17730

12. cytidine kinase (dATP:Cytidine), EC 2.7.1.48
   Cytidine + dATP => CMP + dADP + proton  (cytosol)
   Genes: BN3796_RS17730

13. cytidine kinase (dGTP:Cytidine), EC 2.7.1.48
   Cytidine + dGTP => CMP + dGDP + proton  (cytosol)
   Genes: BN3796_RS17730

14. cytidine kinase (dTTP:Cytidine), EC 2.7.1.48
   Cytidine + dTTP => CMP + dTDP + proton  (cytosol)
   Genes: BN3796_RS17730

15. uridine kinase (GTP:Uridine), EC 2.7.1.48
   GTP + Uridine => GDP + proton + UMP  (cytosol)
   Genes: BN3796_RS17730

16. uridine kinase (ITP:Uridine), EC 2.7.1.48
   ITP(3-) + Uridine => proton + IDP(3-) + UMP  (cytosol)
   Genes: BN3796_RS17730

17. uridine kinase (UTP:Uridine), EC 2.7.1.48
   Uridine + UTP => proton + UDP + UMP  (cytosol)
   Genes: BN3796_RS17730

18. uridine kinase (dCTP:Uridine), EC 2.7.1.48
   dCTP + Uridine => dCDP + proton + UMP  (cytosol)
   Genes: BN3796_RS17730

19. uridine kinase (dUTP:Uridine), EC 2.7.1.48
   dUTP + Uridine => dUDP + proton + UMP  (cytosol)
   Genes: BN3796_RS17730

20. uridine kinase (dATP:Uridine), EC 2.7.1.48
   dATP + Uridine => dADP + proton + UMP  (cytosol)
   Genes: BN3796_RS17730

21. uridine kinase (dGTP:Uridine), EC 2.7.1.48
   dGTP + Uridine => dGDP + proton + UMP  (cytosol)
   Genes: BN3796_RS17730

22. uridine kinase (dTTP:Uridine), EC 2.7.1.48
   dTTP + Uridine => dTDP + proton + UMP  (cytosol)
   Genes: BN3796_RS17730

Genes: BN3796_RS07655, BN3796_RS07650, BN3796_RS08550, BN3796_RS08545, BN3796_RS05435, BN3796_RS12325, BN3796_RS12730, BN3796_RS14175, BN3796_RS01705, BN3796_RS17730